GCA_002925905.1 (dienerlab/2026_strain_course): 1,2-propanediol biosynthesis from lactate (engineered)
Organism: an organism or community that the file does not name
7 reactions and 14 genes.

reaction | equation | compartment | EC | gene rule | PMID
lactoyl-CoA:propanoate CoA-transferase | Propionate + Lactoyl-CoA ⇌ H+ + L-Lactate + Propionyl-CoA | cytosol | 2.8.3.1 | (PRDB01000006_1_120 and PRDB01000006_1_121) or PRDB01000006_1_144 | -
Acetyl-CoA:propanoate CoA-transferase | Acetyl-CoA + Propionate ⇌ Acetate + Propionyl-CoA | cytosol | 2.8.3.1 | (PRDB01000006_1_120 and PRDB01000006_1_121) or PRDB01000006_1_144 | -
rxn03798 | Acetate + Lactoyl-CoA ⇌ H+ + L-Lactate + Acetyl-CoA | cytosol | 2.8.3.1 | (PRDB01000006_1_120 and PRDB01000006_1_121) or PRDB01000006_1_144 | -
propanal:NAD+ oxidoreductase (CoA-acylating) | NAD + CoA + Propanal ⇌ H+ + NADH + Propionyl-CoA | cytosol | 1.2.1.87 | PRDB01000015_1_149 | -
Propane-1,2-diol:NADP+ oxidoreductase | NADP + 1,2-Propanediol ⇌ H+ + NADPH + L-Lactaldehyde | cytosol | 1.1.1.55 | PRDB01000001_1_137 or PRDB01000001_1_774 | -
Propane-1,2-diol:NAD+ 1-oxidoreductase | NADP + (2S)-propane-1,2-diol ⇌ H+ + NADPH + L-Lactaldehyde | cytosol | 1.1.1.21 | PRDB01000001_1_1184 or PRDB01000001_1_137 or PRDB01000001_1_774 or PRDB01000004_1_69 or PRDB01000004_1_70 or PRDB01000009_1_18 or PRDB01000013_1_88 or PRDB01000018_1_3 or PRDB01000022_1_14 or PRDB01000024_1_72 | -
Propane-1,2-diol:NAD+ 1-oxidoreductase | NADP + 1,2-Propanediol ⇌ H+ + NADPH + Lactaldehyde | cytosol | 1.1.1.21 | PRDB01000001_1_1184 or PRDB01000001_1_137 or PRDB01000001_1_774 or PRDB01000004_1_69 or PRDB01000004_1_70 or PRDB01000009_1_18 or PRDB01000013_1_88 or PRDB01000018_1_3 or PRDB01000022_1_14 or PRDB01000024_1_72 | -